Bekaert2010_macaque_inferred_metabolic_network (BioModels MODEL1008120001): Reactions with no subsystem (part 2 of 9)
Organism: Macaca mulatta
677 reactions.

78. ISO_519
   2 S-Adenosyl-L-methionine_C15H23N6O5S + 3-Decaprenyl-4,5-dihdydroxybenzoate + 2-Decaprenyl-3-methyl-5-hydroxy-6-methoxy-1,4-benzoquinone → 2 S-Adenosyl-L-homocysteine_C14H20N6O5S + Ubiquinone-10_C59H90O4 + 3-Decaprenyl-4-hydroxy-5-methoxybenzoate + 2 H+_H  (mitochondria)

79. Cytochrome P450 11A1, mitochondrial [Precursor] (ISO_420), EC 1.14.15.6
   Cholesterol_C27H46O + Nicotinamide adenine dinucleotide phosphate - reduced_C21H26N7O17P3 + 2 O2_O2 + H+_H → 2 H2O_H2O + Pregnenolone_C21H32O2 + 4-Methylpentanal + Nicotinamide adenine dinucleotide phosphate_C21H25N7O17P3  (mitochondria)

80. ISO_333, EC 1.3.99.3, 1.3.99.2
   Butanoyl-CoA_C25H38N7O17P3S + Propanoyl-CoA_C24H36N7O17P3S + 2 Flavin adenine dinucleotide oxidized_C27H31N9O15P2 → 2 Flavin adenine dinucleotide reduced_C27H33N9O15P2 + Propenoyl-CoA_C24H34N7O17P3S + Crotonoyl-CoA_C25H36N7O17P3S  (mitochondria)

81. Propionyl-CoA carboxylase, mitochondrial (ISO_832), EC 6.4.1.3
   Bicarbonate_CHO3 + Propanoyl-CoA_C24H36N7O17P3S + ATP_C10H12N5O13P3 → (S)-Methylmalonyl-CoA_C25H35N7O19P3S + Phosphate_HO4P + ADP_C10H12N5O10P2 + H+_H  (mitochondria)

82. methylmalonyl-CoA epimerase/racemase (ISO_461), EC 5.1.99.1
   (R)-Methylmalonyl-CoA_C25H35N7O19P3S ⇌ (S)-Methylmalonyl-CoA_C25H35N7O19P3S  (mitochondria)

83. succinate dehydrogenase (ISO_121), EC 1.3.99.1
   Succinate_C4H4O4 + Flavin adenine dinucleotide oxidized_C27H31N9O15P2 ⇌ Flavin adenine dinucleotide reduced_C27H33N9O15P2 + Fumarate_C4H2O4  (mitochondria)

84. ISO_283, EC 1.2.4.2
   2-Oxoadipate + 2 Coenzyme A_C21H32N7O16P3S + 2-Oxoglutarate + 2 Nicotinamide adenine dinucleotide_C21H26N7O14P2 → Succinyl-CoA_C25H35N7O19P3S + 2 CO2_CO2 + Glutaryl-CoA_C26H37N7O19P3S + 2 Nicotinamide adenine dinucleotide - reduced_C21H27N7O14P2  (mitochondria)

85. pyruvate dehydrogenase (ISO_513), EC 1.2.4.1
   Coenzyme A_C21H32N7O16P3S + Pyruvate_C3H3O3 + Nicotinamide adenine dinucleotide_C21H26N7O14P2 → CO2_CO2 + Acetyl-CoA_C23H34N7O17P3S + Nicotinamide adenine dinucleotide - reduced_C21H27N7O14P2  (mitochondria)

86. fatty-acid--CoA ligase (butanoate), mitochondrial (ISO_766), EC 6.2.1.2
   Butyrate (n-C4:0)_C4H7O2 + Coenzyme A_C21H32N7O16P3S + ATP_C10H12N5O13P3 → AMP_C10H12N5O7P + Butanoyl-CoA_C25H38N7O17P3S + Diphosphate_HO7P2  (mitochondria)

87. hydroxymethylglutaryl-CoA lyase (ISO_627), EC 4.1.3.4
   Hydroxymethylglutaryl-CoA_C27H39N7O20P3S → Acetyl-CoA_C23H34N7O17P3S + Acetoacetate_C4H5O3  (mitochondria)

88. Phosphoenolpyruvate carboxykinase (GTP) (ISO_222), EC 4.1.1.32
   Oxaloacetate_C4H2O5 + GTP_C10H12N5O14P3 → Phosphoenolpyruvate_C3H2O6P + CO2_CO2 + GDP_C10H12N5O11P2  (mitochondria)

89. Ubiquinone biosynthesis monooxgenase COQ6 (ISO_427)
   2-Decaprenyl-6-methoxyphenol + O2_O2 → H2O_H2O + 2-Decaprenyl-6-methoxy-1,4-benzoquinone  (mitochondria)

90. protoporphyrinogen oxidase, mitochondrial (ISO_613), EC 1.3.3.4
   2 Protoporphyrinogen IX_C34H38N4O4 + 3 O2_O2 → 6 H2O_H2O + 2 Protoporphyrin_C34H32N4O4  (mitochondria)

91. Ferrochelatase, mitochondrial (ISO_94), EC 4.99.1.1
   Protoporphyrin_C34H32N4O4 + Fe2+_Fe → Protoheme_C34H30FeN4O4 + 2 H+_H  (mitochondria)

92. enolase (ISO_129), EC 4.2.1.11
   D-Glycerate 2-phosphate_C3H4O7P ⇌ H2O_H2O + Phosphoenolpyruvate_C3H2O6P  (cytosol)

93. lipase (ISO_127), EC 3.1.1.23
   monoacylglycerol 2 (homo sapiens)_C3H7O2FULLR2CO2 + H2O_H2O → R total 2 position_CO2FULLR2 + H+_H + Glycerol_C3H8O3  (cytosol)

94. cytochrome P450 2A6 (ISO_443)
   coumarin_C9H6O2 + O2_O2 + H+_H + Nicotinamide adenine dinucleotide phosphate - reduced_C21H26N7O17P3 → H2O_H2O + hydroxy coumarin_C9H6O3 + Nicotinamide adenine dinucleotide phosphate_C21H25N7O17P3  (cytosol)

95. ISO_118, EC 1.2.1.4, 1.2.1.3, 1.2.1.21
   Perillyl aldehyde_C10H14O + 12 Nicotinamide adenine dinucleotide_C21H26N7O14P2 + N4-Acetylaminobutanal_C6H11NO2 + Glycolaldehyde_C2H4O2 + pristanal_C19H38O + L-Lactaldehyde_C3H6O2 + 14 H2O_H2O + 2 Acetaldehyde_C2H4O + D-glucurono-6,3-lactone_C6H8O6 + D-Lactaldehyde_C3H6O2 + Imidazole-4-acetaldehyde_C5H6N2O + 5-Hydroxyindoleacetaldehyde + Nicotinamide adenine dinucleotide phosphate_C21H25N7O17P3 + Indole-3-acetaldehyde_C10H9NO + beta-Aminopropion aldehyde_C3H8NO → Imidazole-4-acetate_C5H5N2O2 + 2 Acetate_C2H3O2 + Perillic acid_C10H13O2 + D-Glucarate_C6H8O8 + Glycolate_C2H3O3 + pristanic acid_C19H37O2 + 5-Hydroxyindoleacetate + beta-Alanine_C3H7NO2 + Indole-3-acetate_C10H8NO2 + D-Lactate_C3H5O3 + 27 H+_H + 4-Acetamidobutanoate + 12 Nicotinamide adenine dinucleotide - reduced_C21H27N7O14P2 + L-Lactate_C3H5O3 + Nicotinamide adenine dinucleotide phosphate - reduced_C21H26N7O17P3  (cytosol)

96. ISO_504, EC 6.2.1.13, 6.2.1.1
   3 Coenzyme A_C21H32N7O16P3S + Acetate_C2H3O2 + 3 ATP_C10H12N5O13P3 + 2 Propionate (n-C3:0)_C3H5O2 → Phosphate_HO4P + ADP_C10H12N5O10P2 + 2 Propanoyl-CoA_C24H36N7O17P3S + Acetyl-CoA_C23H34N7O17P3S + 2 AMP_C10H12N5O7P + 2 Diphosphate_HO7P2  (cytosol)

97. Hydroxymethylglutaryl CoA synthase (ir) (ISO_358), EC 4.1.3.5
   Acetyl-CoA_C23H34N7O17P3S + H2O_H2O + Acetoacetyl-CoA_C25H36N7O18P3S → Coenzyme A_C21H32N7O16P3S + Hydroxymethylglutaryl-CoA_C27H39N7O20P3S + H+_H  (cytosol)

98. ATP-Citrate lyase (ISO_509)
   Coenzyme A_C21H32N7O16P3S + Citrate_C6H5O7 + ATP_C10H12N5O13P3 → ADP_C10H12N5O10P2 + Oxaloacetate_C4H2O5 + Phosphate_HO4P + Acetyl-CoA_C23H34N7O17P3S  (cytosol)

99. acetyl-CoA hydrolase (ISO_815), EC 3.1.2.1
   Acetyl-CoA_C23H34N7O17P3S + H2O_H2O → Coenzyme A_C21H32N7O16P3S + Acetate_C2H3O2 + H+_H  (cytosol)

100. ISO_149, EC 6.2.1.1, 6.2.1.16
   2 Coenzyme A_C21H32N7O16P3S + Acetate_C2H3O2 + 2 ATP_C10H12N5O13P3 + Propionate (n-C3:0)_C3H5O2 → Propanoyl-CoA_C24H36N7O17P3S + Acetyl-CoA_C23H34N7O17P3S + 2 AMP_C10H12N5O7P + 2 Diphosphate_HO7P2  (cytosol)

101. ISO_792, EC 2.3.1.86, 2.3.1.38, 2.3.1.39, 2.3.1.41
   Dodecanoyl-CoA (n-C12:0CoA)_C33H54N7O17P3S + Tetradecanoyl-CoA (n-C14:0CoA)_C35H58N7O17P3S + 15 Malonyl-CoA_C24H33N7O19P3S + Decanoyl-CoA (n-C10:0CoA)_C31H50N7O17P3S + Palmitoyl-CoA (n-C16:0CoA)_C37H62N7O17P3S + Octanoyl-CoA (n-C8:0CoA)_C29H46N7O17P3S + 2 Acetyl-CoA_C23H34N7O17P3S + 44 H+_H + 30 Nicotinamide adenine dinucleotide phosphate - reduced_C21H26N7O17P3 → Hexadecanoate (n-C16:0)_C16H31O2 + Dodecanoyl-CoA (n-C12:0CoA)_C33H54N7O17P3S + 16 Coenzyme A_C21H32N7O16P3S + Tetradecanoyl-CoA (n-C14:0CoA)_C35H58N7O17P3S + Decanoyl-CoA (n-C10:0CoA)_C31H50N7O17P3S + Palmitoyl-CoA (n-C16:0CoA)_C37H62N7O17P3S + Stearoyl-CoA (n-C18:0CoA)_C39H66N7O17P3S + 30 Nicotinamide adenine dinucleotide phosphate_C21H25N7O17P3 + Octanoyl-CoA (n-C8:0CoA)_C29H46N7O17P3S + 15 CO2_CO2 + 14 H2O_H2O  (cytosol)

102. carboxylic acid dissociation (ISO_126), EC 4.2.1.1
   CO2_CO2 + H2O_H2O ⇌ carbonic acid_H2CO3  (cytosol)

103. ISO_479, EC 4.1.1.21, 6.3.2.6
   ATP_C10H12N5O13P3 + 5-amino-1-(5-phospho-D-ribosyl)imidazole-4-carboxylate + 5-amino-1-(5-phospho-D-ribosyl)imidazole + L-Aspartate_C4H6NO4 + CO2_CO2 ⇌ (S)-2-[5-Amino-1-(5-phospho-D-ribosyl)imidazole-4-carboxamido]succinate_C13H15N4O12P + Phosphate_HO4P + ADP_C10H12N5O10P2 + 5-amino-1-(5-phospho-D-ribosyl)imidazole-4-carboxylate + 2 H+_H  (cytosol)

104. ISO_215, EC 4.3.2.2
   (S)-2-[5-Amino-1-(5-phospho-D-ribosyl)imidazole-4-carboxamido]succinate_C13H15N4O12P + N6-(1,2-Dicarboxyethyl)-AMP_C14H14N5O11P → 5-Amino-1-(5-Phospho-D-ribosyl)imidazole-4-carboxamide + 2 Fumarate_C4H2O4 + AMP_C10H12N5O7P  (cytosol)

105. ISO_580, EC 3.5.4.10, 2.1.2.3
   5-Amino-1-(5-Phospho-D-ribosyl)imidazole-4-carboxamide + H2O_H2O + 10-Formyltetrahydrofolate + IMP_C10H11N4O8P ⇌ 5,6,7,8-Tetrahydrofolate + 2 5-Formamido-1-(5-phospho-D-ribosyl)imidazole-4-carboxamide  (cytosol)

106. ISO_877, EC 1.5.1.5, 3.5.4.9, 6.3.4.3
   Formate_CH1O2 + 5,10-Methylenetetrahydrofolate + 5,6,7,8-Tetrahydrofolate + ATP_C10H12N5O13P3 + 5,10-Methenyltetrahydrofolate + Nicotinamide adenine dinucleotide phosphate_C21H25N7O17P3 + H2O_H2O ⇌ Phosphate_HO4P + 5,10-Methenyltetrahydrofolate + ADP_C10H12N5O10P2 + H+_H + 2 10-Formyltetrahydrofolate + Nicotinamide adenine dinucleotide phosphate - reduced_C21H26N7O17P3  (cytosol)

107. ISO_715, EC 1.5.1.6, 1.2.1.2
   Formate_CH1O2 + Nicotinamide adenine dinucleotide phosphate_C21H25N7O17P3 + Nicotinamide adenine dinucleotide_C21H26N7O14P2 + H2O_H2O + 10-Formyltetrahydrofolate → 5,6,7,8-Tetrahydrofolate + 2 CO2_CO2 + H+_H + Nicotinamide adenine dinucleotide - reduced_C21H27N7O14P2 + Nicotinamide adenine dinucleotide phosphate - reduced_C21H26N7O17P3  (cytosol)

108. ISO_767, EC 1.2.3.5, 1.1.1.28
   Nicotinamide adenine dinucleotide_C21H26N7O14P2 + Hydroxypyruvate_C3H3O4 + H2O_H2O + Glyoxylate_C2H1O3 + H+_H + Nicotinamide adenine dinucleotide - reduced_C21H27N7O14P2 → Nicotinamide adenine dinucleotide_C21H26N7O14P2 + Oxalate_C2O4 + (S)-Glycerate_C3H5O4 + 2 H+_H + Nicotinamide adenine dinucleotide - reduced_C21H27N7O14P2  (cytosol)

109. retinol dehydrogenase (all-trans,NADPH) (ISO_437), EC 1.1.1.105
   Retinol_C20H30O + Nicotinamide adenine dinucleotide phosphate_C21H25N7O17P3 ⇌ H+_H + Retinal_C20H28O + Nicotinamide adenine dinucleotide phosphate - reduced_C21H26N7O17P3  (cytosol)

110. adenosylmethionine decarboxylase (ISO_451), EC 4.1.1.50
   S-Adenosyl-L-methionine_C15H23N6O5S + H+_H → CO2_CO2 + S-Adenosylmethioninamine_C14H24N6O3S  (cytosol)

111. spermidine synthase (ISO_396), EC 2.5.1.16
   Putrescine_C4H14N2 + S-Adenosylmethioninamine_C14H24N6O3S → 5-Methylthioadenosine + Spermidine_C7H22N3 + H+_H  (cytosol)

112. _5'-methylthioadenosine phosphorylase (ISO_194), EC 2.4.2.28
   Phosphate_HO4P + 5-Methylthioadenosine → Adenine_C5H5N5 + 5-Methylthio-5-deoxy-D-ribose 1-phosphate_C6H11O7PS  (cytosol)

113. adenine phosphoribosyltransferase (ISO_932), EC 2.4.2.7
   Adenine_C5H5N5 + 5-Phospho-alpha-D-ribose 1-diphosphate_C5H8O14P3 → AMP_C10H12N5O7P + Diphosphate_HO7P2  (cytosol)

114. phosphoribosylpyrophosphate synthetase (ISO_237), EC 2.7.6.1
   alpha-D-Ribose 5-phosphate_C5H9O8P + ATP_C10H12N5O13P3 ⇌ 5-Phospho-alpha-D-ribose 1-diphosphate_C5H8O14P3 + AMP_C10H12N5O7P + H+_H  (cytosol)

115. Adenosine monophosphate deaminase (ISO_395)
   H2O_H2O + AMP_C10H12N5O7P + H+_H → Ammonium_H4N + IMP_C10H11N4O8P  (cytosol)

116. adenylosuccinate synthase (ISO_57), EC 6.3.4.4
   GTP_C10H12N5O14P3 + IMP_C10H11N4O8P + L-Aspartate_C4H6NO4 → Phosphate_HO4P + GDP_C10H12N5O11P2 + 2 H+_H + N6-(1,2-Dicarboxyethyl)-AMP_C14H14N5O11P  (cytosol)

117. ISO_773, EC 1.17.4.1
   4 Reduced thioredoxin_XH2 + GDP_C10H12N5O11P2 + ADP_C10H12N5O10P2 + UDP_C9H11N2O12P2 + CDP_C9H12N3O11P2 → dADP_C10H12N5O9P2 + dUDP_C9H11N2O11P2 + 4 Oxidized thioredoxin_X + dCDP_C9H12N3O10P2 + 4 H2O_H2O + dGDP_C10H12N5O10P2  (cytosol)

118. ISO_612, EC 2.7.4.6
   dIDP_C10H11N4O10P2 + GDP_C10H12N5O11P2 + 10 ATP_C10H12N5O13P3 + dADP_C10H12N5O9P2 + dUDP_C9H11N2O11P2 + dTDP_C10H13N2O11P2 + IDP_C10H11N4O11P2 + UDP_C9H11N2O12P2 + dCDP_C9H12N3O10P2 + dGDP_C10H12N5O10P2 + CDP_C9H12N3O11P2 ⇌ dUTP_C9H11N2O14P3 + dTTP_C10H13N2O14P3 + dATP_C10H12N5O12P3 + 10 ADP_C10H12N5O10P2 + GTP_C10H12N5O14P3 + dGTP_C10H12N5O13P3 + dITP_C10H11N4O13P3 + dCTP_C9H12N3O13P3 + CTP_C9H12N3O14P3 + UTP_C9H11N2O15P3 + ITP_C10H11N4O14P3  (cytosol)

119. Diacylglycerol phosphate kinase (homo sapiens) (ISO_76), EC 2.7.1.107
   diacylglycerol (homo sapiens)_C3H6OFULLRCO2FULLR2CO2 + ATP_C10H12N5O13P3 ⇌ ADP_C10H12N5O10P2 + H+_H + phosphatidic acid (homo sapiens)_C3H5O4PFULLRCO2FULLR2CO2  (cytosol)

120. pyruvate kinase (ISO_96), EC 2.7.1.40
   ADP_C10H12N5O10P2 + Phosphoenolpyruvate_C3H2O6P + H+_H → Pyruvate_C3H3O3 + ATP_C10H12N5O13P3  (cytosol)

121. ISO_84
   2 ATP_C10H12N5O13P3 + Sphingosine_C18H38NO2 + Sphinganine_C18H40NO2 → Sphinganine 1-phosphate_C18H39NO5P + Sphingosine 1-phosphate_C18H37NO5P + 2 ADP_C10H12N5O10P2 + 2 H+_H  (cytosol)

122. phosphoglycerate kinase (ISO_241), EC 2.7.2.3
   ATP_C10H12N5O13P3 + 3-Phospho-D-glycerate ⇌ ADP_C10H12N5O10P2 + 3-Phospho-D-glyceroyl phosphate_C3H4O10P2  (cytosol)

123. acylphosphatase (ISO_40), EC 3.6.1.7
   3-Phospho-D-glyceroyl phosphate_C3H4O10P2 + H2O_H2O → Phosphate_HO4P + 3-Phospho-D-glycerate + H+_H  (cytosol)

124. phosphoglycerate dehydrogenase (ISO_184), EC 1.1.1.95
   Nicotinamide adenine dinucleotide_C21H26N7O14P2 + 3-Phospho-D-glycerate → 3-Phosphohydroxypyruvate + H+_H + Nicotinamide adenine dinucleotide - reduced_C21H27N7O14P2  (cytosol)

125. phosphoserine transaminase (ISO_541), EC 2.6.1.52
   3-Phosphohydroxypyruvate + L-Glutamate_C5H8NO4 → 2-Oxoglutarate + O-Phospho-L-serine_C3H6NO6P  (cytosol)

126. ISO_431, EC 2.6.1.1, 2.6.1.5, 2.6.1.3, 2.6.1.58
   2 2-Oxoglutarate + L-erythro-4-Hydroxyglutamate_C5H8NO5 + H+_H + 3-Sulfino-L-alanine → 2 L-Glutamate_C5H8NO4 + 4-Hydroxy-2-oxoglutarate + 3-Sulfinopyruvate  (cytosol)

127. ISO_485, EC 4.1.1.15, 4.1.1.11
   L-Cysteate_C3H6NO5S + 3-Sulfino-L-alanine + L-Glutamate_C5H8NO4 + L-Aspartate_C4H6NO4 + 4 H+_H → Taurine_C2H7NO3S + 4-Aminobutanoate + Hypotaurine_C2H6NO2S + 4 CO2_CO2 + beta-Alanine_C3H7NO2  (cytosol)

128. L-alanine transaminase (ISO_762), EC 2.6.1.2
   2-Oxoglutarate + L-Alanine_C3H7NO2 ⇌ Pyruvate_C3H3O3 + L-Glutamate_C5H8NO4  (cytosol)

129. gamma-glutamylcysteine synthetase (ISO_1), EC 6.3.2.2
   L-Cysteine_C3H7NO2S + ATP_C10H12N5O13P3 + L-Glutamate_C5H8NO4 → Phosphate_HO4P + gamma-L-Glutamyl-L-cysteine_C8H13N2O5S + ADP_C10H12N5O10P2 + H+_H  (cytosol)

130. ISO_673, EC 2.7.4.3
   CMP_C9H12N3O8P + ATP_C10H12N5O13P3 + dATP_C10H12N5O12P3 + 3 GTP_C10H12N5O14P3 + dAMP_C10H12N5O6P + 2 AMP_C10H12N5O7P + dCMP_C9H12N3O7P ⇌ 3 GDP_C10H12N5O11P2 + 2 dADP_C10H12N5O9P2 + 3 ADP_C10H12N5O10P2 + dCDP_C9H12N3O10P2 + CDP_C9H12N3O11P2  (cytosol)

131. formate-tetrahydrofolate ligase (ISO_885), EC 6.3.4.3
   Formate_CH1O2 + 5,6,7,8-Tetrahydrofolate + ATP_C10H12N5O13P3 ⇌ Phosphate_HO4P + ADP_C10H12N5O10P2 + 10-Formyltetrahydrofolate  (cytosol)

132. ISO_746, EC 1.5.1.5, 3.5.4.9
   5,10-Methylenetetrahydrofolate + Nicotinamide adenine dinucleotide_C21H26N7O14P2 + 5,10-Methenyltetrahydrofolate + H2O_H2O ⇌ 5,10-Methenyltetrahydrofolate + H+_H + 10-Formyltetrahydrofolate + Nicotinamide adenine dinucleotide - reduced_C21H27N7O14P2  (cytosol)

133. ISO_578, EC 2.4.2.10, 4.1.1.23
   Orotidine 5'-phosphate_C10H10N2O11P + H+_H → UMP_C9H11N2O9P + CO2_CO2  (cytosol)

134. ISO_444, EC 3.1.3.5
   CMP_C9H12N3O8P + UMP_C9H11N2O9P + 2 H2O_H2O → 2 Phosphate_HO4P + Cytidine_C9H13N3O5 + Uridine_C9H12N2O6  (cytosol)

135. ISO_498, EC 2.7.1.48
   2 ATP_C10H12N5O13P3 + Cytidine_C9H13N3O5 + Uridine_C9H12N2O6 → CMP_C9H12N3O8P + UMP_C9H11N2O9P + 2 ADP_C10H12N5O10P2 + 2 H+_H  (cytosol)

136. ATP Creatine kinase (c) (ISO_268), EC 2.7.3.2
   ATP_C10H12N5O13P3 + Creatine_C4H9N3O2 ⇌ ADP_C10H12N5O10P2 + Phosphocreatine_C4H9N3O5P  (cytosol)

137. adenylate kinase (ISO_290), EC 2.7.4.3
   ATP_C10H12N5O13P3 + AMP_C10H12N5O7P ⇌ 2 ADP_C10H12N5O10P2  (cytosol)

138. ISO_618, EC 2.7.4.8
   dGMP_C10H12N5O7P + GMP_C10H12N5O8P + 2 ATP_C10H12N5O13P3 ⇌ GDP_C10H12N5O11P2 + 2 ADP_C10H12N5O10P2 + dGDP_C10H12N5O10P2  (cytosol)

139. mannose-1-phosphate guanylyltransferase (GDP) (ISO_621), EC 2.7.7.22
   GDP_C10H12N5O11P2 + D-Mannose 1-phosphate_C6H11O9P + H+_H → GDP-D-mannose_C16H23N5O16P2 + Phosphate_HO4P  (cytosol)

140. ISO_0, EC 2.4.1.83
   Dolichol phosphate, human uterine homolog_C1025H1670O40P10 + 2 GDP-D-mannose_C16H23N5O16P2 + Dolichol phosphate, human liver homolog_C1080H1758O40P10 → Dolichyl phosphate D-mannose, human liver homolog_C1140H1868O90P10 + Dolichyl phosphate D-mannose, human uterine homolog_C1085H1780O90P10 + 2 GDP_C10H12N5O11P2  (cytosol)

141. ISO_53, EC 2.4.1.142
   N,N'-Diacetylchitobiosyldiphosphodolichol, human uterine homolog_C1185H1940N20O170P20 + 2 GDP-D-mannose_C16H23N5O16P2 + N,N'-Diacetylchitobiosyldiphosphodolichol, human liver homolog_C1240H2028N20O170P20 → 2 GDP_C10H12N5O11P2 + beta-D-Mannosyldiacetylchitobiosyldiphosphodolichol, human liver homolog_C1300H2128N20O220P20 + beta-D-Mannosyldiacetylchitobiosyldiphosphodolichol, human uterine homolog_C1245H2040N20O220P20 + 2 H+_H  (cytosol)

142. ISO_340, EC 1.2.3.5, 1.1.1.27
   Nicotinamide adenine dinucleotide_C21H26N7O14P2 + Hydroxypyruvate_C3H3O4 + H2O_H2O + Glyoxylate_C2H1O3 + H+_H + Nicotinamide adenine dinucleotide - reduced_C21H27N7O14P2 → Oxalate_C2O4 + Nicotinamide adenine dinucleotide_C21H26N7O14P2 + (S)-Glycerate_C3H5O4 + 2 H+_H + Nicotinamide adenine dinucleotide - reduced_C21H27N7O14P2  (cytosol)

143. ISO_418, EC 2.3.1.86
   4 Malonyl-CoA_C24H33N7O19P3S + C20:4-CoA_C41H62N7O17P3S + stearidonyl coenzyme A_C39H58N7O17P3S + timnodonyl coenzyme A_C41H60N7O17P3S + gamma-linolenoyl-CoA_C39H60N7O17P3S + 4 O2_O2 + 20 H+_H + 16 Nicotinamide adenine dinucleotide phosphate - reduced_C21H26N7O17P3 → adrenyl coenzyme A_C43H66N7O17P3S + 4 Coenzyme A_C21H32N7O16P3S + 16 Nicotinamide adenine dinucleotide phosphate_C21H25N7O17P3 + clupanodonyl CoA_C43H64N7O17P3S + 4 CO2_CO2 + dihomo-gamma-linolenyl coenzyme A_C41H64N7O17P3S + 12 H2O_H2O + eicosatetranoyl coenzyme A_C41H62N7O17P3S  (cytosol)

144. ISO_322, EC 2.3.1.21
   docosa-4,7,10,13,16-pentaenoyl coenzyme A_C43H64N7O17P3S + R total 3 Coenzyme A_CO2FULLR3C21H31N7O15P3S + C20:4-CoA_C41H62N7O17P3S + tetracosapentaenoyl coenzyme A, n-3_C45H68N7O17P3S + nervonyl coenzyme A_C45H76N7O17P3S + Octadecenoyl-CoA (n-C18:1CoA)_C39H64N7O17P3S + stearidonyl coenzyme A_C39H58N7O17P3S + cervonyl coenzyme A_C43H62N7O17P3S + R total 2 coenzyme A_CO2FULLR2C21H31N7O15P3S + Hexadecenoyl-CoA (n-C16:1CoA)_C37H60N7O17P3S + dihomo-gamma-linolenyl coenzyme A_C41H64N7O17P3S + linoleic coenzyme A_C39H62N7O17P3S + Tetradecanoyl-CoA (n-C14:0CoA)_C35H58N7O17P3S + eicosatetranoyl coenzyme A_C41H62N7O17P3S + tetracosapentaenoyl coenzyme A, n-6_C45H68N7O17P3S + alpha-Linolenoyl-CoA_C39H60N7O17P3S + 33 L-Carnitine_C7H15NO3 + adrenyl coenzyme A_C43H66N7O17P3S + trans-Octadec-2-enoyl-CoA_C39H64N7O17P3S + Hexacosanoyl-CoA (n-C26:0CoA)_C47H82N7O17P3S + Palmitoyl-CoA (n-C16:0CoA)_C37H62N7O17P3S + arachidyl coenzyme A_C41H70N7O17P3S + Stearoyl-CoA (n-C18:0CoA)_C39H66N7O17P3S + pentadecanoyl Coenzyme A_C36H60N7O17P3S + vaccenyl coenzyme A_C39H64N7O17P3S + clupanodonyl CoA_C43H64N7O17P3S + timnodonyl coenzyme A_C41H60N7O17P3S + R total Coenzyme A_CO2FULLRC21H31N7O15P3S + lignocericyl coenzyme A_C45H78N7O17P3S + heptadecanoyl coa_C38H64N7O17P3S + linoelaidyl coenzyme A_C39H62N7O17P3S + tetracosatetraenoyl coenzyme A_C45H70N7O17P3S + gamma-linolenoyl-CoA_C39H60N7O17P3S + trans-Hexadec-2-enoyl-CoA_C37H60N7O17P3S → gamma-linolenyl carnitine_C25H43NO4 + lignoceryl carnitine_C31H61NO4 + 33 Coenzyme A_C21H32N7O16P3S + tetracosapentaenoyl carnitine_C31H51NO4 + dihomo-gamma-linolenyl carnitine_C27H47NO4 + Hexadecenoyl carnitine_C23H43NO4 + octadecenoyl carnitine_C25H47NO4 + trans-Hexadec-2-enoyl carnitine_C23H43NO4 + Adrenyl carnitine_C29H49NO4 + C20:4 carnitine_C27H45NO4 + R total carnitine_CO2FULLRC7H14NO2 + L-Palmitoylcarnitine_C23H45NO4 + alpha-linolenyl carnitine_C25H43NO4 + tetradecanoyl carnitine_C21H41NO4 + Timnodonyl carnitine_C27H43NO4 + cervonyl carnitine_C29H45NO4 + pendtadenoyl carnitine_C22H43NO4 + Elaidic carnitine_C25H47NO4 + Eicosatetranoyl carnitine_C27H45NO4 + stearoylcarnitine_C25H49NO4 + R total 2 carnitine_CO2FULLR2C7H14NO2 + clupanodonyl carnitine_C29H47NO4 + arachidyl carnitine_C27H53NO4 + docosa-4,7,10,13,16-pentaenoyl carnitine_C29H47NO4 + tetracosapentaenoyl carnitine_C31H51NO4 + R total 3 carnitine_CO2FULLR3C7H14NO2 + Vaccenyl carnitine_C25H47NO4 + Nervonyl carnitine_C31H59NO4 + Linoelaidyl carnitine_C25H45NO4 + stearidonyl carnitine_C25H41NO4 + hexacosanoyl carnitine_C33H65NO4 + Linoleyl carnitine_C25H45NO4 + Tetracosatetraenoyl carnitine_C31H53NO4 + heptadecanoyl carnitine_C24H47NO4  (cytosol)

145. ISO_453, EC 6.2.1.3, 6.2.1.2
   Hexadecanoate (n-C16:0)_C16H31O2 + tetradecanoate (n-C14:0)_C14H27O2 + 6 Coenzyme A_C21H32N7O16P3S + arachidonic acid_C20H31O2 + 6 ATP_C10H12N5O13P3 + octadecanoate (n-C18:0)_C18H35O2 + octadecenoate (n-C18:1)_C18H33O2 + octanoate (n-C8:0)_C8H15O2 → C20:4-CoA_C41H62N7O17P3S + Octadecenoyl-CoA (n-C18:1CoA)_C39H64N7O17P3S + Tetradecanoyl-CoA (n-C14:0CoA)_C35H58N7O17P3S + Palmitoyl-CoA (n-C16:0CoA)_C37H62N7O17P3S + Stearoyl-CoA (n-C18:0CoA)_C39H66N7O17P3S + Octanoyl-CoA (n-C8:0CoA)_C29H46N7O17P3S + 6 AMP_C10H12N5O7P + 6 Diphosphate_HO7P2  (cytosol)

146. ISO_886, EC 3.1.3.5, 1.1.1.105
   IMP_C10H11N4O8P + 3 H2O_H2O + AMP_C10H12N5O7P + dCMP_C9H12N3O7P → 3 Phosphate_HO4P + Adenosine_C10H13N5O4 + Inosine_C10H12N4O5 + Deoxycytidine_C9H13N3O4  (cytosol)

147. adenosine kinase (ISO_679), EC 2.7.1.20
   ATP_C10H12N5O13P3 + Adenosine_C10H13N5O4 → ADP_C10H12N5O10P2 + AMP_C10H12N5O7P + H+_H  (cytosol)

148. ISO_134, EC 3.1.3.5
   Xanthosine 5'-phosphate_C10H11N4O9P + dGMP_C10H12N5O7P + Nicotinate D-ribonucleotide_C11H12NO9P + GMP_C10H12N5O8P + IMP_C10H11N4O8P + dAMP_C10H12N5O6P + 7 H2O_H2O + AMP_C10H12N5O7P → Deoxyadenosine_C10H13N5O3 + Xanthosine_C10H12N4O6 + 7 Phosphate_HO4P + Guanosine_C10H13N5O5 + Adenosine_C10H13N5O4 + Inosine_C10H12N4O5 + Deoxyguanosine_C10H13N5O4 + Nicotinate D-ribonucleoside_C11H13NO6  (cytosol)

149. pyrimidine-nucleoside phosphorylase (uracil) (ISO_876), EC 2.4.2.2
   Phosphate_HO4P + Uridine_C9H12N2O6 ⇌ alpha-D-Ribose 1-phosphate_C5H9O8P + Uracil_C4H4N2O2  (cytosol)

150. ISO_142, EC 5.4.2.7, 5.4.2.2
   alpha-D-Ribose 1-phosphate_C5H9O8P + D-Glucose 1-phosphate_C6H11O9P ⇌ alpha-D-Ribose 5-phosphate_C5H9O8P + D-Glucose 6-phosphate_C6H11O9P  (cytosol)

151. glucose-6-phosphate isomerase (ISO_272), EC 5.3.1.9
   D-Glucose 6-phosphate_C6H11O9P ⇌ D-Fructose 6-phosphate_C6H11O9P  (cytosol)

152. ISO_23, EC 2.2.1.1
   D-Erythrose 4-phosphate_C4H7O7P + alpha-D-Ribose 5-phosphate_C5H9O8P + 2 D-Xylulose 5-phosphate_C5H9O8P ⇌ 2 Glyceraldehyde 3-phosphate_C3H5O6P + D-Fructose 6-phosphate_C6H11O9P + Sedoheptulose 7-phosphate_C7H13O10P  (cytosol)

153. glutamine-fructose-6-phosphate transaminase (ISO_507), EC 2.6.1.16
   L-Glutamine_C5H10N2O3 + D-Fructose 6-phosphate_C6H11O9P → D-Glucosamine 6-phosphate_C6H13NO8P + L-Glutamate_C5H8NO4  (cytosol)

154. glucosamine-6-phosphate deaminase (ISO_365), EC 3.5.99.6
   D-Glucosamine 6-phosphate_C6H13NO8P + H2O_H2O → Ammonium_H4N + D-Fructose 6-phosphate_C6H11O9P  (cytosol)

155. mannose-6-phosphate isomerase (ISO_851), EC 5.3.1.8
   D-Mannose 6-phosphate_C6H11O9P ⇌ D-Fructose 6-phosphate_C6H11O9P  (cytosol)

156. ISO_369, EC 2.7.1.105, 3.1.3.46
   D-Fructose 2,6-bisphosphate_C6H10O12P2 + ATP_C10H12N5O13P3 + D-Fructose 6-phosphate_C6H11O9P + H2O_H2O → D-Fructose 2,6-bisphosphate_C6H10O12P2 + Phosphate_HO4P + ADP_C10H12N5O10P2 + D-Fructose 6-phosphate_C6H11O9P + H+_H  (cytosol)

157. ISO_501, EC 3.1.3.11, 3.1.3.46
   D-Fructose 2,6-bisphosphate_C6H10O12P2 + D-Fructose 1,6-bisphosphate_C6H10O12P2 + 2 H2O_H2O → 2 Phosphate_HO4P + 2 D-Fructose 6-phosphate_C6H11O9P  (cytosol)

158. transaldolase (ISO_845), EC 2.2.1.2
   Sedoheptulose 7-phosphate_C7H13O10P + Glyceraldehyde 3-phosphate_C3H5O6P ⇌ D-Fructose 6-phosphate_C6H11O9P + D-Erythrose 4-phosphate_C4H7O7P  (cytosol)

159. phosphofructokinase (ISO_92), EC 2.7.1.11
   ATP_C10H12N5O13P3 + D-Fructose 6-phosphate_C6H11O9P → D-Fructose 1,6-bisphosphate_C6H10O12P2 + ADP_C10H12N5O10P2 + H+_H  (cytosol)

160. ISO_559, EC 4.1.2.13
   D-Fructose 1-phosphate_C6H11O9P + D-Tagatose 1-phosphate_C6H11O9P + D-Xylulose 1-phosphate_C5H9O8P + D-Fructose 1,6-bisphosphate_C6H10O12P2 ⇌ 2 D-Glyceraldehyde_C3H6O3 + Glyceraldehyde 3-phosphate_C3H5O6P + Glycolaldehyde_C2H4O2 + 4 Dihydroxyacetone phosphate_C3H5O6P  (cytosol)

161. glycerol-3-phosphate dehydrogenase (NAD) (ISO_778), EC 1.1.1.94
   Nicotinamide adenine dinucleotide_C21H26N7O14P2 + Glycerol 3-phosphate_C3H7O6P ⇌ Dihydroxyacetone phosphate_C3H5O6P + H+_H + Nicotinamide adenine dinucleotide - reduced_C21H27N7O14P2  (cytosol)

162. ISO_310, EC 4.1.2.13
   D-Xylulose 1-phosphate_C5H9O8P + D-Fructose 1,6-bisphosphate_C6H10O12P2 + D-Fructose 1-phosphate_C6H11O9P ⇌ Glycolaldehyde_C2H4O2 + 3 Dihydroxyacetone phosphate_C3H5O6P + Glyceraldehyde 3-phosphate_C3H5O6P + D-Glyceraldehyde_C3H6O3  (cytosol)

163. triose-phosphate isomerase (ISO_338), EC 5.3.1.1
   Dihydroxyacetone phosphate_C3H5O6P ⇌ Glyceraldehyde 3-phosphate_C3H5O6P  (cytosol)

164. glyceraldehyde-3-phosphate dehydrogenase (ISO_282), EC 1.2.1.12
   Phosphate_HO4P + Nicotinamide adenine dinucleotide_C21H26N7O14P2 + Glyceraldehyde 3-phosphate_C3H5O6P ⇌ 3-Phospho-D-glyceroyl phosphate_C3H4O10P2 + H+_H + Nicotinamide adenine dinucleotide - reduced_C21H27N7O14P2  (cytosol)

165. ISO_145, EC 1.1.1.105
   2 Nicotinamide adenine dinucleotide phosphate_C21H25N7O17P3 + 9-cis-retinol + Retinol_C20H30O ⇌ Retinal_C20H28O + cis-9-retinal_C20H28O + 2 H+_H + 2 Nicotinamide adenine dinucleotide phosphate - reduced_C21H26N7O17P3  (cytosol)

166. S-Formylglutathione hydralase (ISO_594), EC 3.1.2.12
   S-Formylglutathione_C11H16N3O7S + H2O_H2O ⇌ Formate_CH1O2 + Reduced glutathione_C10H16N3O6S + H+_H  (cytosol)

167. lactoylglutathione lyase (ISO_463), EC 4.4.1.5
   Reduced glutathione_C10H16N3O6S + Methylglyoxal_C3H4O2 → (R)-S-Lactoylglutathione_C13H20N3O8S  (cytosol)

168. hydroxyacylglutathione hydrolase (ISO_253), EC 3.1.2.6
   (R)-S-Lactoylglutathione_C13H20N3O8S + H2O_H2O → Reduced glutathione_C10H16N3O6S + D-Lactate_C3H5O3 + H+_H  (cytosol)

169. glutathione peridoxase (ISO_411), EC 1.11.1.9
   Hydrogen peroxide_H2O2 + 2 Reduced glutathione_C10H16N3O6S ⇌ Oxidized glutathione_C20H30N6O12S2 + 2 H2O_H2O  (cytosol)

170. Leukotriene A-4 hydrolase (ISO_331), EC 3.3.2.6
   H2O_H2O + Leukotriene A4_C20H29O3 → Leukotriene B4_C20H31O4  (cytosol)

171. ISO_737, EC 3.1.3.7
   Adenosine 3',5'-bisphosphate_C10H11N5O10P2 + 3'-Phosphoadenylyl sulfate_C10H11N5O13P2S + 2 H2O_H2O → 2 Phosphate_HO4P + Adenosine 5'-phosphosulfate_C10H12N5O10PS + AMP_C10H12N5O7P  (cytosol)

172. ISO_586, EC 2.7.7.4, 2.7.1.25
   Adenosine 5'-phosphosulfate_C10H12N5O10PS + 4 ATP_C10H12N5O13P3 + Selenate_O4Se + Adenylylselenate_C10H12N5O10PSe + Sulfate_O4S + 2 H+_H → Adenosine 5'-phosphosulfate_C10H12N5O10PS + 3'-Phosphoadenylyl sulfate_C10H11N5O13P2S + Adenylylselenate_C10H12N5O10PSe + 3'-Phosphoadenylylselenate + 2 ADP_C10H12N5O10P2 + 2 H+_H + 2 Diphosphate_HO7P2  (cytosol)

173. Ornithine Decarboxylase (ISO_388), EC 4.1.1.17
   Ornithine_C5H13N2O2 + H+_H → CO2_CO2 + Putrescine_C4H14N2  (cytosol)

174. ISO_508, EC 1.4.3.6, 1.4.3.4
   N-Methylhistamine_C6H12N3 + Methylamine_C1H6N + N-Methylputrescine_C5H16N2 + Dopamine_C8H12NO2 + 6 H2O_H2O + Aminoacetone_C3H8NO + Putrescine_C4H14N2 + 1,3-Diaminopropane + 7 O2_O2 → Methylglyoxal_C3H4O2 + 3-Methylimidazole acetaldehyde_C6H8N2O + 4-Aminobutanal + 1-Methylpyrrolinium + 3,4-Dihydroxyphenylacetaldehyde + beta-Aminopropion aldehyde_C3H8NO + 7 Ammonium_H4N + 7 Hydrogen peroxide_H2O2 + Formaldehyde_CH2O  (cytosol)

175. ISO_16, EC 1.2.1.4, 1.2.1.39, 1.2.1.5, 1.2.1.3, 1.2.1.21
   3-Methylimidazole acetaldehyde_C6H8N2O + L-Lactaldehyde_C3H6O2 + 10 Nicotinamide adenine dinucleotide_C21H26N7O14P2 + Glycolaldehyde_C2H4O2 + 3,4-Dihydroxyphenylacetaldehyde + 2 Acetaldehyde_C2H4O + 3-Methoxy-4-hydroxyphenylglycolaldehyde + 2 Nicotinamide adenine dinucleotide phosphate_C21H25N7O17P3 + 2 Phenylacetaldehyde_C8H8O + 13 H2O_H2O + D-glucurono-6,3-lactone_C6H8O6 + D-Lactaldehyde_C3H6O2 + 3,4-Dihydroxymandelaldehyde → Glycolate_C2H3O3 + 2 Acetate_C2H3O2 + D-Glucarate_C6H8O8 + 3,4-Dihydroxymandelate + 3,4-Dihydroxyphenylacetate + 3-Methylimidazoleacetic acid_C6H7N2O2 + 2 Phenylacetic acid_C8H7O2 + L-Lactate_C3H5O3 + D-Lactate_C3H5O3 + 25 H+_H + 3-Methoxy-4-hydroxymandelate + 10 Nicotinamide adenine dinucleotide - reduced_C21H27N7O14P2 + 2 Nicotinamide adenine dinucleotide phosphate - reduced_C21H26N7O17P3  (cytosol)

176. ISO_208, EC 2.1.1.6
   Norepinephrine_C8H12NO3 + 3 S-Adenosyl-L-methionine_C15H23N6O5S + 3,4-Dihydroxyphenylacetate + Dopamine_C8H12NO2 → 3 S-Adenosyl-L-homocysteine_C14H20N6O5S + Homovanillate_C9H9O4 + L-Normetanephrine_C9H14NO3 + 3-Methoxytyramine + 3 H+_H  (cytosol)

177. ISO_104, EC 1.4.3.6, 1.2.1.5, 1.4.3.4
   Norepinephrine_C8H12NO3 + 3-Methylimidazole acetaldehyde_C6H8N2O + L-Normetanephrine_C9H14NO3 + Nicotinamide adenine dinucleotide_C21H26N7O14P2 + Adrenaline_C9H14NO3 + Tryptamine_C10H13N2 + Tyramine_C8H12NO + 3-Methoxytyramine + Phenethylamine_C8H12N + 5-Hydroxykynurenamine + Serotonin_C10H13N2O + 3-Hydroxykynurenamine + Dopamine_C8H12NO2 + 11 H2O_H2O + 12 O2_O2 + N-Acetylputrescine_C6H15N2O → 3-Methoxy-4-hydroxyphenylacetaldehyde + N4-Acetylaminobutanal_C6H11NO2 + 4-Hydroxyphenylacetaldehyde + 3,4-Dihydroxyphenylacetaldehyde + 11 Ammonium_H4N + Methylamine_C1H6N + 3-Methylimidazoleacetic acid_C6H7N2O2 + 3-Methoxy-4-hydroxyphenylglycolaldehyde + 5-Hydroxyindoleacetaldehyde + Phenylacetaldehyde_C8H8O + 12 Hydrogen peroxide_H2O2 + Indole-3-acetaldehyde_C10H9NO + 4,8-Dihydroxyquinoline + 2 H+_H + 2 3,4-Dihydroxymandelaldehyde + 4,6-Dihydroxyquinoline + Nicotinamide adenine dinucleotide - reduced_C21H27N7O14P2  (cytosol)